A KEGG organism pathway
Organism: Aeromonas hydrophila pc104A (Prokaryotes > Bacteria > other Gammaproteobacteria > Aeromonas)
The steps and any description are KEGG's general ones. This genome's genes are matched to them by orthology.

Reaction sequence 1:
1) Pyruvate => (S)-2-Acetolactate. (S)-2-Acetolactate + CO2 <=> 2 Pyruvate (R00226, EC 2.2.1.6). Catalysed by acetolactate synthase I/II/III large subunit: V429_04715, V429_06225, V429_22930; acetolactate synthase I/III small subunit: ilvH (V429_04720); acetolactate synthase II small subunit: V429_22925.
2) (S)-2-Acetolactate <=> 3-Hydroxy-3-methyl-2-oxobutanoic acid (R05071, EC 1.1.1.86). Catalysed by ketol-acid reductoisomerase: V429_00865.
3) 3-Hydroxy-3-methyl-2-oxobutanoic acid <=> (R)-2,3-Dihydroxy-3-methylbutanoate. (R)-2,3-Dihydroxy-3-methylbutanoate + NADP+ <=> 3-Hydroxy-3-methyl-2-oxobutanoic acid + NADPH + H+ (R04440, EC 1.1.1.86). Catalysed by ketol-acid reductoisomerase: V429_00865.
* Alternative to steps 2-3: (S)-2-Acetolactate => (R)-2,3-Dihydroxy-3-methylbutanoate. (R)-2,3-Dihydroxy-3-methylbutanoate + NADP+ <=> (S)-2-Acetolactate + NADPH + H+ (R04439, EC 1.1.1.86). Catalysed by ketol-acid reductoisomerase: V429_00865.
4) (R)-2,3-Dihydroxy-3-methylbutanoate => 3-Methyl-2-oxobutanoic acid. (R)-2,3-Dihydroxy-3-methylbutanoate <=> 3-Methyl-2-oxobutanoic acid + H2O (R04441, EC 4.2.1.9). Catalysed by dihydroxy-acid dehydratase: V429_22915.
5) 3-Methyl-2-oxobutanoic acid => L-Valine. L-Valine + 2-Oxoglutarate <=> 3-Methyl-2-oxobutanoic acid + L-Glutamate (R01214, EC 2.6.1.42). Catalysed by branched-chain amino acid aminotransferase: V429_22920.
6) New starting compound: 2-Oxobutanoate => (S)-2-Aceto-2-hydroxybutanoate. Pyruvate + 2-Oxobutanoate <=> (S)-2-Aceto-2-hydroxybutanoate + CO2 (R08648, EC 2.2.1.6). Catalysed by acetolactate synthase I/II/III large subunit: V429_04715, V429_06225, V429_22930; acetolactate synthase I/III small subunit: ilvH; acetolactate synthase II small subunit: V429_22925.
7) (S)-2-Aceto-2-hydroxybutanoate <=> (R)-3-Hydroxy-3-methyl-2-oxopentanoate (R05069, EC 1.1.1.86). Catalysed by ketol-acid reductoisomerase: V429_00865.
8) (R)-3-Hydroxy-3-methyl-2-oxopentanoate <=> (R)-2,3-Dihydroxy-3-methylpentanoate. (R)-2,3-Dihydroxy-3-methylpentanoate + NADP+ <=> (R)-3-Hydroxy-3-methyl-2-oxopentanoate + NADPH + H+ (R05068, EC 1.1.1.86). Catalysed by ketol-acid reductoisomerase: V429_00865.
9) (R)-2,3-Dihydroxy-3-methylpentanoate => (S)-3-Methyl-2-oxopentanoic acid. (R)-2,3-Dihydroxy-3-methylpentanoate <=> (S)-3-Methyl-2-oxopentanoic acid + H2O (R05070, EC 4.2.1.9). Catalysed by dihydroxy-acid dehydratase: V429_22915.
10) (S)-3-Methyl-2-oxopentanoic acid => L-Isoleucine. L-Isoleucine + 2-Oxoglutarate <=> (S)-3-Methyl-2-oxopentanoic acid + L-Glutamate (R02199, EC 2.6.1.42). Catalysed by branched-chain amino acid aminotransferase: V429_22920.

Reaction sequence 2:
1) 3-Methyl-2-oxobutanoic acid + Acetyl-CoA => alpha-Isopropylmalate. alpha-Isopropylmalate + CoA <=> Acetyl-CoA + 3-Methyl-2-oxobutanoic acid + H2O (R01213, EC 2.3.3.13). Catalysed by 2-isopropylmalate synthase: V429_04690, V429_14985.
2) alpha-Isopropylmalate <=> (2R,3S)-3-Isopropylmalate. alpha-Isopropylmalate <=> 2-Isopropylmaleate + H2O (R03968, EC 4.2.1.33). Catalysed by 3-isopropylmalate/(R)-2-methylmalate dehydratase large subunit: V429_04680; 3-isopropylmalate/(R)-2-methylmalate dehydratase small subunit: leuD (V429_04675). Then: (2R,3S)-3-Isopropylmalate <=> 2-Isopropylmaleate + H2O (R04001, EC 4.2.1.33). Catalysed by 3-isopropylmalate/(R)-2-methylmalate dehydratase large subunit: V429_04680; 3-isopropylmalate/(R)-2-methylmalate dehydratase small subunit: leuD.
3) (2R,3S)-3-Isopropylmalate => 4-Methyl-2-oxopentanoate. (2R,3S)-3-Isopropylmalate + NAD+ <=> (2S)-2-Isopropyl-3-oxosuccinate + NADH + H+ (R04426, EC 1.1.1.85). Catalysed by 3-isopropylmalate dehydrogenase: V429_04685. Then: 4-Methyl-2-oxopentanoate + CO2 <=> (2S)-2-Isopropyl-3-oxosuccinate (R01652). Non-enzymatic.

Reaction sequence 3 (genes listed for only part of it):
1) Pyruvate => (R)-2-Methylmalate. Reaction R07399. No gene is listed for this step.
2) (R)-2-Methylmalate => 2-Methylmaleate. (R)-2-Methylmalate <=> 2-Methylmaleate + H2O (R03896, EC 4.2.1.35). Catalysed by 3-isopropylmalate/(R)-2-methylmalate dehydratase large subunit: V429_04680; 3-isopropylmalate/(R)-2-methylmalate dehydratase small subunit: leuD.
3) 2-Methylmaleate => D-erythro-3-Methylmalate. 2-Methylmaleate + H2O <=> D-erythro-3-Methylmalate (R03898, EC 4.2.1.35). Catalysed by 3-isopropylmalate/(R)-2-methylmalate dehydratase large subunit: V429_04680; 3-isopropylmalate/(R)-2-methylmalate dehydratase small subunit: leuD.
4) D-erythro-3-Methylmalate => 2-Oxobutanoate. 2-Oxobutanoate + CO2 + NADH + H+ <=> D-erythro-3-Methylmalate + NAD+ (R00994, EC 1.1.1.85). Catalysed by 3-isopropylmalate dehydrogenase: V429_04685.

Further reactions:
* L-Threonine => 2-Oxobutanoate. L-Threonine <=> 2-Oxobutanoate + Ammonia (R00996, EC 4.3.1.19). Catalysed by threonine dehydratase: V429_22910.
* 3-Methyl-2-oxobutanoic acid <=> L-Valine. L-Valine + Pyruvate <=> 3-Methyl-2-oxobutanoic acid + L-Alanine (R01215, EC 2.6.1.66). Catalysed by valine--pyruvate aminotransferase: avtA (V429_00045); alanine-synthesizing transaminase: V429_14455.
* L-Leucine <=> 4-Methyl-2-oxopentanoate. L-Leucine + 2-Oxoglutarate <=> 4-Methyl-2-oxopentanoate + L-Glutamate (R01090, EC 2.6.1.42). Catalysed by branched-chain amino acid aminotransferase: V429_22920.

The pathway described above: Valine, leucine and isoleucine biosynthesis - Aeromonas hydrophila pc104A
KEGG pathway ahp00290
Class: Metabolism > Amino acid metabolism

Modules complete in this genome:
* Valine/isoleucine biosynthesis, pyruvate => valine / 2-oxobutanoate => isoleucine (M00019)
* Isoleucine biosynthesis, threonine => 2-oxobutanoate => isoleucine (M00570)
* Leucine biosynthesis, 2-oxoisovalerate => 2-oxoisocaproate (M00432)
